Mannan Metabolism in an organism or community that the file does not name
Subsystem of SRR9274674.asm1 (Gibbons-Lab/2021_microbiome_course_data), a genome-scale metabolic model of an organism or community that the file does not name. It holds 3 reactions and 1 gene.
The model file names no subsystems; reactions are grouped by the subsystem or pathway that their identifiers have in BiGG, VMH, KEGG or MetaCyc, so a group may be only a fragment of its pathway.

- H2O + Mannotetraose -> D-Mannose + Mannotriose (beta-1,4) in the cytosol. Mannase, encoded by k141_54_5. MetaNetX MNXR101388.
- H2O + Mannotriose (beta-1,4) -> D-Mannose + Mannobiose (beta-1,4) in the cytosol. Mannase, encoded by k141_54_5. MetaNetX MNXR101387.
- H2O + Mannobiose (beta-1,4) -> 2 D-Mannose in the cytosol. Mannase, encoded by k141_54_5. MetaNetX MNXR101386.